AGORA2 Bacillus cereus VD021: Zeatin biosynthesis
Organism: Bacillus cereus VD021
3 reactions and 3 genes.

- ATP + Dimethylallyl diphosphate + proton ⇌ Isopentenyladenosine-5-triphosphate + Diphosphate in the cytosol. 2-Isopentenyl-diphosphate:ATP delta2-isopentenyltransferase, encoded by WP_002143987.1 or IIC_RS21750.
- ADP + Dimethylallyl diphosphate + proton ⇌ Isopnetenyladenosine-5-diphosphate + Diphosphate in the cytosol. 2-Isopentenyl-diphosphate:ADP delta2-isopentenyltransferase, encoded by WP_002143987.1 or IIC_RS21750.
- 2-[(2R,5Z)-2-Carboxy-4-methylthiazol-5(2H)-ylidene]ethyl phosphate ⇌ 4-Methyl-5-[2-(phosphonooxy)ethyl]-1,3-thiazole-2-carboxylate in the cytosol. Thiazole tautomerase (TenI), encoded by 1053224.3.2742_3.peg.

Genes: WP_002143987.1, IIC_RS21750, 1053224.3.2742_3.peg